ecModel (SysBioChalmers/EnzymeConstrained_humanModels): Galactose metabolism
Organism: Homo sapiens
67 reactions and 30 genes.

1. (arm)
   H2O + sucrose → pmet_HMR_4303  (extracellular)
   Genes: SI or GAA or GANC or MGAM or ENSG00000282607

2. (No1)
   4.1803e-06 prot_P14410 + pmet_HMR_4303 → fructose + glucose  (extracellular)
   Genes: SI

3. (No1)
   3-keto-beta-D-galactose + glucose + 1.6276e-06 prot_P09848 + 1.6276e-06 prot_P16278 + 1.6276e-06 prot_Q6UWU2 + 1.6276e-06 prot_Q6ZT21 → 3-ketolactose + H2O  (extracellular)
   Genes: LCT and GLB1L and GLB1 and TMPPE

4. (reversible), EC 1.1.99.13
   3-ketolactose + H+ + NADH → lactose + NAD+  (extracellular)

5. Lactose: (Acceptor) 3-Oxidoreductase, EC 1.1.99.13
   lactose + NAD+ → 3-ketolactose + H+ + NADH  (extracellular)

6. (reversible) (No1)
   3-ketolactose + H2O + 1.6276e-06 prot_P09848 + 1.6276e-06 prot_P16278 + 1.6276e-06 prot_Q6UWU2 + 1.6276e-06 prot_Q6ZT21 → 3-keto-beta-D-galactose + glucose  (extracellular)
   Genes: LCT and GLB1L and GLB1 and TMPPE

7. (No1)
   H2O + lactose + 4.4092e-08 prot_P09848 + 4.4092e-08 prot_P16278 + 4.4092e-08 prot_Q6UWU2 + 4.4092e-08 prot_Q6ZT21 → galactose + glucose  (extracellular)
   Genes: LCT and GLB1L and GLB1 and TMPPE

8. (No2)
   3.2873e-07 prot_P10253 + pmet_HMR_4303 → fructose + glucose  (extracellular)
   Genes: GAA

9. (No3)
   3.2873e-07 prot_Q8TET4 + pmet_HMR_4303 → fructose + glucose  (extracellular)
   Genes: GANC

10. (No4)
   3.2873e-07 prot_O43451 + pmet_HMR_4303 → fructose + glucose  (extracellular)
   Genes: MGAM

11. (arm)
   galactosylglycerol + H2O → pmet_HMR_4416  (extracellular)
   Genes: GLA or GLB1 or RPL36A

12. (No1)
   pmet_HMR_4416 + 2.7778e-11 prot_P06280 → galactose + glycerol  (extracellular)
   Genes: GLA

13. (No2)
   1.9069e-06 prot_P16278 + pmet_HMR_4416 → galactose + glycerol  (extracellular)
   Genes: GLB1

14. (No3)
   pmet_HMR_4416 + 2.7778e-11 prot_P83881 → galactose + glycerol  (extracellular)
   Genes: RPL36A

15. (arm)
   glucose + UDP-galactose → pmet_HMR_7674  (Golgi apparatus)
   Genes: B4GALT1 or B4GALT2 or LALBA

16. (No1)
   pmet_HMR_7674 [Golgi apparatus] + 5.4616e-08 prot_P15291 [extracellular] → H+ [Golgi apparatus] + lactose [Golgi apparatus] + UDP [Golgi apparatus]
   Genes: B4GALT1

17. (No2)
   pmet_HMR_7674 [Golgi apparatus] + 5.4616e-08 prot_O60909 [extracellular] → H+ [Golgi apparatus] + lactose [Golgi apparatus] + UDP [Golgi apparatus]
   Genes: B4GALT2

18. (No3)
   pmet_HMR_7674 [Golgi apparatus] + 5.4616e-08 prot_P00709 [extracellular] → H+ [Golgi apparatus] + lactose [Golgi apparatus] + UDP [Golgi apparatus]
   Genes: LALBA

19. (No1)
   ATP [cytosol] + D-tagatose [cytosol] + 2.5025e-05 prot_P50053 [extracellular] → ADP [cytosol] + D-tagatose-6-phosphate [cytosol] + H+ [cytosol]
   Genes: KHK

20. (arm)
   D-tagatose-6-phosphate + ITP → pmet_HMR_4775  (cytosol)
   Genes: PFKP or PFKL or PFKM

21. (No1)
   7.7809e-07 prot_Q01813 [extracellular] + pmet_HMR_4775 [cytosol] → H+ [cytosol] + IDP [cytosol] + tagatose-1,6-bisphosphate [cytosol]
   Genes: PFKP

22. (reversible) (arm)
   H+ + IDP + tagatose-1,6-bisphosphate → pmet_HMR_4775_REV  (cytosol)
   Genes: PFKP or PFKL or PFKM

23. (reversible) (No1)
   7.7809e-07 prot_Q01813 [extracellular] + pmet_HMR_4775_REV [cytosol] → D-tagatose-6-phosphate [cytosol] + ITP [cytosol]
   Genes: PFKP

24. (arm)
   D-tagatose-6-phosphate → pmet_HMR_8762  (cytosol)
   Genes: ALDOC or ALDOB or ALDOA or LOC112694756

25. (No1)
   4.6529e-06 prot_P09972 [extracellular] + pmet_HMR_8762 [cytosol] → DHAP [cytosol] + glyceraldehyde [cytosol]
   Genes: ALDOC

26. (reversible) (arm)
   DHAP + glyceraldehyde → pmet_HMR_8762_REV  (cytosol)
   Genes: ALDOC or ALDOB or ALDOA or LOC112694756

27. (reversible) (No1)
   4.6529e-06 prot_P09972 [extracellular] + pmet_HMR_8762_REV [cytosol] → D-tagatose-6-phosphate [cytosol]
   Genes: ALDOC

28. (reversible) (arm)
   CTP + D-tagatose-6-phosphate → pmet_HMR_4774_REV  (cytosol)
   Genes: PFKP or PFKL or PFKM

29. (reversible) (No1)
   7.7809e-07 prot_Q01813 [extracellular] + pmet_HMR_4774_REV [cytosol] → CDP [cytosol] + H+ [cytosol] + tagatose-1,6-bisphosphate [cytosol]
   Genes: PFKP

30. (arm)
   CDP + H+ + tagatose-1,6-bisphosphate → pmet_HMR_4774  (cytosol)
   Genes: PFKP or PFKL or PFKM

31. (No1)
   7.7809e-07 prot_Q01813 [extracellular] + pmet_HMR_4774 [cytosol] → CTP [cytosol] + D-tagatose-6-phosphate [cytosol]
   Genes: PFKP

32. (No2)
   7.7809e-07 prot_P17858 [extracellular] + pmet_HMR_4774 [cytosol] → CTP [cytosol] + D-tagatose-6-phosphate [cytosol]
   Genes: PFKL

33. (No3)
   7.7809e-07 prot_P08237 [extracellular] + pmet_HMR_4774 [cytosol] → CTP [cytosol] + D-tagatose-6-phosphate [cytosol]
   Genes: PFKM

34. (reversible) (No2)
   7.7809e-07 prot_P17858 [extracellular] + pmet_HMR_4774_REV [cytosol] → CDP [cytosol] + H+ [cytosol] + tagatose-1,6-bisphosphate [cytosol]
   Genes: PFKL

35. (reversible) (No3)
   7.7809e-07 prot_P08237 [extracellular] + pmet_HMR_4774_REV [cytosol] → CDP [cytosol] + H+ [cytosol] + tagatose-1,6-bisphosphate [cytosol]
   Genes: PFKM

36. (reversible) (No2)
   4.6529e-06 prot_P05062 [extracellular] + pmet_HMR_8762_REV [cytosol] → D-tagatose-6-phosphate [cytosol]
   Genes: ALDOB

37. (reversible) (No3)
   4.6529e-06 prot_P04075 [extracellular] + pmet_HMR_8762_REV [cytosol] → D-tagatose-6-phosphate [cytosol]
   Genes: ALDOA

38. D-Tagatose 1-Phosphate D-Glyceraldehyde-3-Phosphate-Lyase (reversible) (No1)
   DHAP [cytosol] + glyceraldehyde [cytosol] + 4.6529e-06 prot_P05062 [extracellular] → D-Tagatose 1-Phosphate [cytosol]
   Genes: ALDOB

39. D-Tagatose 1-Phosphate D-Glyceraldehyde-3-Phosphate-Lyase (No1)
   D-Tagatose 1-Phosphate [cytosol] + 4.6529e-06 prot_P05062 [extracellular] → DHAP [cytosol] + glyceraldehyde [cytosol]
   Genes: ALDOB

40. (No2)
   4.6529e-06 prot_P05062 [extracellular] + pmet_HMR_8762 [cytosol] → DHAP [cytosol] + glyceraldehyde [cytosol]
   Genes: ALDOB

41. (No3)
   4.6529e-06 prot_P04075 [extracellular] + pmet_HMR_8762 [cytosol] → DHAP [cytosol] + glyceraldehyde [cytosol]
   Genes: ALDOA

42. (reversible) (No2)
   7.7809e-07 prot_P17858 [extracellular] + pmet_HMR_4775_REV [cytosol] → D-tagatose-6-phosphate [cytosol] + ITP [cytosol]
   Genes: PFKL

43. (reversible) (No3)
   7.7809e-07 prot_P08237 [extracellular] + pmet_HMR_4775_REV [cytosol] → D-tagatose-6-phosphate [cytosol] + ITP [cytosol]
   Genes: PFKM

44. (No2)
   7.7809e-07 prot_P17858 [extracellular] + pmet_HMR_4775 [cytosol] → H+ [cytosol] + IDP [cytosol] + tagatose-1,6-bisphosphate [cytosol]
   Genes: PFKL

45. (No3)
   7.7809e-07 prot_P08237 [extracellular] + pmet_HMR_4775 [cytosol] → H+ [cytosol] + IDP [cytosol] + tagatose-1,6-bisphosphate [cytosol]
   Genes: PFKM

46. (No1)
   H2O [lysosome] + lactose [lysosome] + 8.2183e-06 prot_P09848 [extracellular] → galactose [lysosome] + glucose [lysosome]
   Genes: LCT

47. Ketohexokinase (D-Tagatose) (No1)
   ATP [cytosol] + D-tagatose [cytosol] + 2.5025e-05 prot_P50053 [extracellular] → ADP [cytosol] + H+ [cytosol] + D-Tagatose 1-Phosphate [cytosol]
   Genes: KHK

48. (No1)
   glucose-1-phosphate [cytosol] + H+ [cytosol] + UTP [cytosol] + 2.9728e-06 prot_Q16851 [extracellular] → PPi [cytosol] + UDP-glucose [cytosol]
   Genes: UGP2

49. (No1)
   galactose-1-phosphate [cytosol] + UDP-glucose [cytosol] + 2.8345e-06 prot_P07902 [extracellular] → glucose-1-phosphate [cytosol] + UDP-galactose [cytosol]
   Genes: GALT

50. (No1)
   glucose-1-phosphate [cytosol] + UDP-galactose [cytosol] + 9.8155e-07 prot_P07902 [extracellular] → alpha-D-galactose-1-phosphate [cytosol] + UDP-glucose [cytosol]
   Genes: GALT

51. (No1)
   alpha-D-galactose-1-phosphate [cytosol] + H+ [cytosol] + UTP [cytosol] + 2.8345e-06 prot_P07902 [extracellular] → PPi [cytosol] + UDP-galactose [cytosol]
   Genes: GALT

52. (No1)
   UDP-galactose [cytosol] + 4.4587e-09 prot_Q14376 [extracellular] → UDP-glucose [cytosol]
   Genes: GALE

53. (reversible) (No1)
   UDP-glucose [cytosol] + 4.4587e-09 prot_Q14376 [extracellular] → UDP-galactose [cytosol]
   Genes: GALE

54. (reversible) (No1)
   alpha-D-galactose-1-phosphate [cytosol] + UDP-glucose [cytosol] + 2.8345e-06 prot_P07902 [extracellular] → glucose-1-phosphate [cytosol] + UDP-galactose [cytosol]
   Genes: GALT

55. (arm)
   ATP + galactose → pmet_HMR_4130  (cytosol)
   Genes: GALK1 or GALK2

56. (No1)
   pmet_HMR_4130 [cytosol] + 3.1928e-05 prot_P51570 [extracellular] → ADP [cytosol] + alpha-D-galactose-1-phosphate [cytosol] + H+ [cytosol]
   Genes: GALK1

57. (No2)
   pmet_HMR_4130 [cytosol] + 0.00011111 prot_Q01415 [extracellular] → ADP [cytosol] + alpha-D-galactose-1-phosphate [cytosol] + H+ [cytosol]
   Genes: GALK2

58. (arm)
   ATP + galactose → pmet_HMR_4414  (cytosol)
   Genes: GALK1 or GALK2 or FAM227B

59. (No1)
   3.1928e-05 prot_P51570 [extracellular] + pmet_HMR_4414 [cytosol] → ADP [cytosol] + galactose-1-phosphate [cytosol] + H+ [cytosol]
   Genes: GALK1

60. (No2)
   0.00011111 prot_Q01415 [extracellular] + pmet_HMR_4414 [cytosol] → ADP [cytosol] + galactose-1-phosphate [cytosol] + H+ [cytosol]
   Genes: GALK2

61. (No3)
   pmet_HMR_4414 [cytosol] + 3.1928e-05 prot_Q96M60 [extracellular] → ADP [cytosol] + galactose-1-phosphate [cytosol] + H+ [cytosol]
   Genes: FAM227B

62. (arm)
   galactose + H+ + NADPH → pmet_HMR_8766  (cytosol)
   Genes: AKR1B1 or AKR1B10

63. (No1)
   pmet_HMR_8766 [cytosol] + 1.9425e-06 prot_P15121 [extracellular] → galactitol [cytosol] + NADP+ [cytosol]
   Genes: AKR1B1

64. (reversible) (arm)
   galactitol + NADP+ → pmet_HMR_8766_REV  (cytosol)
   Genes: AKR1B1 or AKR1B10

65. (reversible) (No1)
   1.9425e-06 prot_P15121 [extracellular] + pmet_HMR_8766_REV [cytosol] → galactose [cytosol] + H+ [cytosol] + NADPH [cytosol]
   Genes: AKR1B1

66. (reversible) (No2)
   1.1067e-06 prot_O60218 [extracellular] + pmet_HMR_8766_REV [cytosol] → galactose [cytosol] + H+ [cytosol] + NADPH [cytosol]
   Genes: AKR1B10

67. (No2)
   pmet_HMR_8766 [cytosol] + 1.5518e-06 prot_O60218 [extracellular] → galactitol [cytosol] + NADP+ [cytosol]
   Genes: AKR1B10